One subsystem of Path2Models BMID000000142712, a genome-scale metabolic model of Chlamydia trachomatis A/363: 3 reactions and 1 gene.
The model assigns no subsystems; reactions are grouped by the KEGG pathway of their KEGG reaction, so a group may be only a fragment of its pathway. Arrows are two-way because the pipeline did not curate directions.

- 4-methyl-2-oxopentanoate + L-glutamate <=> L-leucine zwitterion + 2-oxoglutarate in the intracellular. L-Leucine:2-oxoglutarate aminotransferase (EC 2.6.1.42, 2.6.1.6, 2.6.1.67), encoded by A363_00835.
- 3-methyl-2-oxobutanoate + L-glutamate <=> L-valine zwitterion + 2-oxoglutarate in the intracellular. L-Valine:2-oxoglutarate aminotransferase (EC 2.6.1.42, 2.6.1.6), encoded by A363_00835.
- 2-oxoglutarate + L-isoleucine zwitterion <=> (S)-3-methyl-2-oxovalerate + L-glutamate in the intracellular. L-Isoleucine:2-oxoglutarate aminotransferase (EC 2.6.1.42, 2.6.1.67), encoded by A363_00835.

Subsystem: Glucosinolate biosynthesis